One subsystem of AGORA2 Escherichia coli NE037, a genome-scale metabolic model of Escherichia coli NE037, version 2.01: 33 reactions and 58 genes.

1. Alditol:NADP+ 1-oxidoreductase
   Glycitol + NADP+ <-> Aldose + H+ + NADPH  (cytosol)
   Genes: WP_001186359.1

2. Alditol:NAD+ 1-oxidoreductase
   Glycitol + NAD+ <-> Aldose + H+ + NADH  (cytosol)
   Genes: WP_001186359.1

3. alpha-D-Glucose:NADP+ 1-oxidoreductase
   NADP+ + D-glucitol <-> D-glucose + H+ + NADPH  (cytosol)
   Genes: WP_001186359.1

4. xylose isomerase, EC 5.3.1.5
   D-glucose <-> D-Fructose  (cytosol)
   Genes: (WP_001149589.1 or BE98_RS25460) or (BE98_RS28180 or WP_000789986.1)
   MetaNetX MNXR93649

5. D-Fructose 2-phosphate phosphatase
   beta-D-Fructose 2-phosphate + H2O <-> D-Fructose + H+ + phosphate  (cytosol)
   Genes: WP_001302045.1

6. Hexokinase (D-Fructose:ATP), EC 2.7.1.1, 2.7.1.4
   ATP + D-Fructose -> ADP + D-Fructose 6-phosphate + H+  (cytosol)
   KEGG R00867; MetaNetX MNXR100614

7. ADP:D-fructose-6-phosphate 1-phosphotransferase
   ADP + D-Fructose 6-phosphate <-> AMP + D-Fructose 1,6-bisphosphate + H+  (cytosol)
   Genes: WP_000621641.1 or WP_001300603.1 or BE98_RS26720

8. mannitol-1-phosphate 5-dehydrogenase, EC 1.1.1.17
   D-Mannitol 1-phosphate + NAD+ <-> D-Fructose 6-phosphate + H+ + NADH  (cytosol)
   Genes: (WP_000645404.1 or WP_071525045.1 or BE98_RS25610) or (BE98_RS25610 or WP_000645404.1 or WP_071525045.1)
   MetaNetX MNXR83262

9. Mannose-6-Phosphate Isomerase, EC 5.3.1.8
   D-Mannose 6-phosphate <-> D-Fructose 6-phosphate  (cytosol)
   Genes: WP_001170658.1 or BE98_RS16905 or BE98_RS14045 or BE98_RS16815
   KEGG R01819; MetaNetX MNXR101382

10. sorbitol-6-phosphate dehydrogenase, EC 1.1.1.140
   NAD+ + D-Sorbitol 6-phosphate <-> D-Fructose 6-phosphate + H+ + NADH  (cytosol)
   Genes: (WP_001195421.1 or BE98_RS28155 or BE98_RS20775) or (WP_001195421.1 or BE98_RS28155 or BE98_RS20775)
   MetaNetX MNXR84172

11. Ketohexokinase, EC 2.7.1.3
   ATP + D-Fructose -> ADP + D-Fructose 1-phosphate + H+  (cytosol)
   Genes: BE98_RS27905
   Rhea 18148; KEGG R00866; MetaNetX MNXR100936

12. D-Fructose 1-Phosphate D-Glyceraldehyde-3-Phosphate-Lyase, EC 4.1.2.13
   D-Fructose 1-phosphate <-> Dihydroxyacetone phosphate + D-Glyceraldehyde  (cytosol)
   Genes: (BE98_RS32385 or BE98_RS22005) or WP_000440775.1
   Rhea 30854; KEGG R02568; MetaNetX MNXR99460

13. L-fuculose 1-phosphate aldolase, EC 4.1.2.17
   L-Fuculose 1-phosphate <-> Dihydroxyacetone phosphate + (S)-lactaldehyde  (cytosol)
   Genes: BE98_RS21275 or BE98_RS23065
   MetaNetX MNXR82812

14. Rhamnulose-1-phosphate aldolase, EC 4.1.2.19
   L-Rhamnulose 1-phosphate <-> Dihydroxyacetone phosphate + (S)-lactaldehyde  (cytosol)
   Genes: WP_001179721.1 or BE98_RS27500
   MetaNetX MNXR84117

15. Triokinase, EC 2.7.1.28
   ATP + D-Glyceraldehyde -> ADP + Glyceraldehyde 3-phosphate + H+  (cytosol)
   Genes: WP_000706350.1 or WP_001301934.1 or BE98_RS04670
   KEGG R01059; MetaNetX MNXR104940

16. alpha-D-mannosyl-3-phosphoglycerate phosphohydrolase
   2-(alpha-D-Mannosyl)-3-phosphoglycerate + H2O <-> H+ + 2(alpha-D-Mannosyl)-D-glycerate + phosphate  (cytosol)
   Genes: WP_001303848.1

17. ATP:erythritol 4-phosphotransferase
   ATP + Erythritol <-> ADP + D-Erythritol 4-phosphate  (cytosol)
   Genes: WP_000136788.1 or BE98_RS27630

18. Fructose-2, 6-Bisphosphate 2-Phosphatase, EC 3.1.3.46
   beta-D-fructofuranose 2,6-bisphosphate(4-) + H2O -> D-Fructose 6-phosphate + phosphate  (cytosol)
   Genes: BE98_RS04455
   KEGG R02731; MetaNetX MNXR99466

19. L-fucose isomerase, EC 5.3.1.25
   L-fucose <-> L-fuculose  (cytosol)
   Genes: WP_001033899.1 or BE98_RS21285
   MetaNetX MNXR2192

20. L-fuculokinase, EC 2.7.1.51
   ATP + L-fuculose -> ADP + L-Fuculose 1-phosphate + H+  (cytosol)
   Genes: WP_000808389.1 or BE98_RS21290
   MetaNetX MNXR2193

21. Fucokinase, EC 2.7.1.52
   ATP + L-fucose -> ADP + L-Fucose 1-phosphate + H+  (cytosol)
   Genes: BE98_RS18000 or WP_000091263.1
   MetaNetX MNXR99595

22. Hexokinase (D-Mannose:ATP), EC 2.7.1.1, 2.7.1.7
   ATP + D-Mannose -> ADP + H+ + D-Mannose 6-phosphate  (cytosol)
   Rhea 11031; KEGG R01326; MetaNetX MNXR95795

23. Phosphomannomutase, EC 5.4.2.8
   D-Mannose 1-phosphate <-> D-Mannose 6-phosphate  (cytosol)
   Genes: BE98_RS16810 or BE98_RS16900
   Rhea 11143; KEGG R01818; MetaNetX MNXR101729

24. Mannose-1-Phosphate Guanylyltransferase (GDP), EC 2.7.7.22
   GDP + H+ + D-Mannose 1-phosphate -> GDP-alpha-D-mannose(2-) + phosphate  (cytosol)
   Genes: (BE98_RS16905 or BE98_RS16815) or (BE98_RS16905 or BE98_RS16815)
   Rhea 12908; KEGG R00883; MetaNetX MNXR101376

25. GDP-D-Mannose Dehydratase, EC 4.2.1.47
   GDP-alpha-D-mannose(2-) -> GDP-4-dehydro-6-deoxy-alpha-D-mannose(2-) + H2O  (cytosol)
   Genes: WP_000048190.1 or BE98_RS16830 or BE98_RS16925 or WP_000169624.1
   Rhea 23823; KEGG R00888; MetaNetX MNXR100377

26. GDP-L-Fucose Synthase, EC 1.1.1.271
   GDP-4-dehydro-6-deoxy-alpha-D-mannose(2-) + H+ + NADPH -> GDP-L-fucose(2-) + NADP+  (cytosol)
   Genes: BE98_RS16825 or BE98_RS16920
   Rhea 18888; KEGG R05692; MetaNetX MNXR100108

27. Alpha-galactosidase (EC 3.2.1.22)
   H2O + mannotriose (beta-1,4) <-> D-Galactose + Melibiose  (cytosol)
   Genes: BE98_RS28765
   MetaNetX MNXR79744

28. mannitol 1 phosphatase
   H2O + D-Mannitol 1-phosphate -> D-Mannitol + phosphate  (cytosol)
   Genes: BE98_RS08045
   MetaNetX MNXR33003

29. L-rhamnose isomerase, EC 5.3.1.14
   L-Rhamnose <-> L-Rhamnulose  (cytosol)
   Genes: (WP_001301857.1 or BE98_RS27505) or (WP_001301857.1 or BE98_RS27505)
   MetaNetX MNXR4630

30. rhamnulokinase, EC 2.7.1.5
   ATP + L-Rhamnulose -> ADP + H+ + L-Rhamnulose 1-phosphate  (cytosol)
   Genes: BE98_RS27510 or WP_000144081.1
   MetaNetX MNXR4631

31. salicylaldehyde:NAD+ oxidoreductase
   H2O + NAD+ + Salicylaldehyde <-> 2 H+ + NADH + Salicylic acid, o-Hydroxybenzoic acid  (cytosol)
   Genes: WP_000799956.1 or BE98_RS24535

32. L-sorbose 1-phosphate reductase, EC 1.1.1.-
   NADPH + L-Sorbose 1-phosphate <-> NADP+ + D-Sorbitol 6-phosphate  (cytosol)
   Genes: WP_000858545.1 or BE98_RS28130
   MetaNetX MNXR59462

33. Xylitol:NADP+ oxidoreductase, EC 1.1.1.179
   NADP+ + xylitol <-> H+ + NADPH + aldehydo-D-xylose  (cytosol)
   Genes: WP_001186359.1

Subsystem: Fructose and mannose metabolism